Reactions with no subsystem in an organism or community that the file does not name (part 1 of 2)
Subsystem of M_xanthus_V5_efflux_P_E_coli_1-3 (BondonMickael/M_xanthus-E_coli-Predation), a genome-scale metabolic model of an organism or community that the file does not name. It holds 164 reactions and 208 genes.

1. palmitoyl-lipoteichoic acid synthesis (n=24), linked, glucose substituted (rxn10298_c), EC 2.4.1.52
   Palmitoyllipoteichoic acid (n=24), linked, unsubstituted + 24 UDP-glucose <=> 24 H+ + Palmitoyllipoteichoic acid (n=24), linked, glucose substituted + 24 UDP  (cytosol)
   Genes: MXAN_1030
   MetaNetX MNXR136294

2. [Acyl-carrier-protein] acetyltransferase [c] (rxn05457_c)
   CoA + Myristoyl-ACP <=> ACP + Myristoyl-CoA  (cytosol)
   Genes: MXAN_4771
   MetaNetX MNXR123649

3. stearyl-ACP:[acyl-carrier-protein] transferase (rxn05459_c), EC 2.3.1.3
   CoA + H+ + Octodecanoyl-ACP <=> ACP + strcoa  (cytosol)
   MetaNetX MNXR134954

4. GramNegativeBiomass (OF_BIOMASS)
   0.00160004 10-Formyltetrahydrofolate + 0.00160004 2-Demethylmenaquinone 8 + 0.00160004 5-Methyltetrahydrofolate + 0.00160004 ACP + 0.00160004 Fe2+ + 0.00160004 fe3 + 0.544167 Protein + 0.0320793 Peptidoglycan polymer (n subunits) + 0.191167 mRNA + 0.0248035 Stearoylcardiolipin (B. subtilis) + 0.00160004 Calomide + 0.00160004 S-Adenosyl-L-methionine + 40 ATP + 0.00160004 Ca2+ + 0.00160004 Cl- + 0.00160004 CoA + 0.00160004 Co2+ + 0.00160004 Cu2+ + 0.0121667 DNA + 0.00160004 FAD + 0.00160004 GSH + 40 H2O + 0.00160004 K+ + 0.0320793 Lauroyl-KDO2-lipid IV(A) + 0.00160004 Mg + 0.00160004 Mn2+ + 0.00160004 Menaquinone 8 + 0.00160004 NAD + 0.00160004 NADP + 0.0248035 phosphatidylethanolamine dioctadecanoyl + 0.0248035 Phosphatidylglycerol dioctadecanoyl + 0.00160004 Heme + 0.00160004 Putrescine + 0.00160004 Pyridoxal phosphate + 0.00160004 Ubiquinone-8 + 0.00160004 Riboflavin + 0.00160004 Siroheme + 0.00160004 Sulfate + 0.00160004 Spermidine + 0.00160004 Tetrahydrofolate + 0.00160004 TPP + 0.0320793 Bactoprenyl diphosphate + 0.00160004 Zn2+ => Biomass + 0.0320793 Peptidoglycan polymer (n-1 subunits) + 40 ADP + 0.00160004 apo-ACP + 0.00160004 Cobinamide + 0.00160004 Dimethylbenzimidazole + 39.0107 H+ + 39.9984 Phosphate  (cytosol)

5. Peptidoglycan subunit synthesis (rxn10199_c)
   Peptidoglycan polymer (n-1 subunits) + Undecaprenyl-diphospho-N-acetylmuramoyl--N-acetylglucosamine-L-ala-D-glu-meso-2-6-diaminopimeloyl-D-ala-D-ala <=> Peptidoglycan polymer (n subunits) + Bactoprenyl diphosphate  (cytosol)
   Genes: MXAN_2419 and MXAN_5911 and MXAN_5181
   MetaNetX MNXR136199

6. myristoyl-glycerol-3-phosphate O-acyltransferase (rxn10203_c), EC 2.3.1.15
   Glycerol-3-phosphate + Myristoyl-CoA => 1-tetradecanoyl-sn-glycerol 3-phosphate + CoA  (cytosol)
   Genes: MXAN_3288
   MetaNetX MNXR126823

7. rxn12008 (rxn12008_c), EC 2.5.1.-
   H+ + Farnesylfarnesylgeraniol + PPi <=> all-trans-Heptaprenyl diphosphate + Isopentenyldiphosphate  (cytosol)
   Genes: MXAN_3678
   KEGG R05611; MetaNetX MNXR109713

8. di-trans,poly-cis-decaprenyl-diphosphate:isopentenyl-diphosphate undecaprenylcistransferase [c] (rxn05030_c), EC 2.5.1.-, 2.5.1.31
   all trans Decaprenyl diphosphate + Isopentenyldiphosphate => H+ + PPi + Bactoprenyl diphosphate  (cytosol)
   Genes: MXAN_2555
   Rhea 18252; KEGG R07269; MetaNetX MNXR139515, MNXR110952

9. ditrans,tricis-hexaprenyl-diphosphate:isopentenyl-diphosphatehexaprenylcistransferase (rxn14334_c), EC 2.5.1.-, 2.5.1.31
   ditrans,tricis-Hexaprenyl diphosphate + Isopentenyldiphosphate => ditrans,tetracis-Heptaprenyl diphosphate + H+ + PPi  (cytosol)
   Genes: MXAN_2555
   KEGG R08750; MetaNetX MNXR112249

10. ditrans,tetracis-heptaprenyl-diphosphate:isopentenyl-diphosphateheptaprenylcistransferase (rxn14040_c), EC 2.5.1.-, 2.5.1.31
   ditrans,tetracis-Heptaprenyl diphosphate + Isopentenyldiphosphate => ditrans,pentacis-Octaprenyl diphosphate + H+ + PPi  (cytosol)
   Genes: MXAN_2555
   KEGG R08751; MetaNetX MNXR112250

11. ditrans,pentacis-octaprenyl-diphosphate:isopentenyl-diphosphateoctaprenylcistransferase (rxn14011_c), EC 2.5.1.-, 2.5.1.31
   ditrans,pentacis-Octaprenyl diphosphate + Isopentenyldiphosphate => ditrans,hexacis-Nonaprenyl diphosphate + H+ + PPi  (cytosol)
   Genes: MXAN_2555
   KEGG R08752; MetaNetX MNXR112251

12. ditrans,hexacis-nonaprenyl-diphosphate:isopentenyl-diphosphatenonaprenylcistransferase (rxn13957_c), EC 2.5.1.-, 2.5.1.31
   ditrans,hexacis-Nonaprenyl diphosphate + Isopentenyldiphosphate => all trans Decaprenyl diphosphate + 3 H+ + PPi  (cytosol)
   Genes: MXAN_2555
   KEGG R08753; MetaNetX MNXR139637, MNXR112252

13. ditrans,dicis-pentaprenyl-diphosphate:isopentenyl-diphosphatepentaprenylcistransferase (rxn14333_c), EC 2.5.1.-, 2.5.1.31
   ditrans,dicis-Pentaprenyl diphosphate + Isopentenyldiphosphate => ditrans,tricis-Hexaprenyl diphosphate + H+ + PPi  (cytosol)
   Genes: MXAN_2555
   KEGG R08749; MetaNetX MNXR112248

14. trans,trans,cis-geranylgeranyl-diphosphate:isopentenyl-diphosphategeranylgeranylcistransferase (rxn14061_c), EC 2.5.1.-, 2.5.1.31
   H+ + Isopentenyldiphosphate + trans,trans,cis-Geranylgeranyl diphosphate => ditrans,dicis-Pentaprenyl diphosphate + PPi  (cytosol)
   Genes: MXAN_2555
   KEGG R08748; MetaNetX MNXR112247

15. stearoyl-cardiolipin synthase (rxn10336_c)
   2 Phosphatidylglycerol dioctadecanoyl <=> Stearoylcardiolipin (B. subtilis) + Glycerol  (cytosol)
   Genes: MXAN_6430
   MetaNetX MNXR136332

16. isoheptadecanoyl-cardiolipin synthase (rxn10337_c)
   2 Diisoheptadecanoylphosphatidylglycerol <=> Isoheptadecanoylcardiolipin (B. subtilis) + Glycerol  (cytosol)
   Genes: MXAN_6430
   MetaNetX MNXR136333

17. anteisoheptadecanoyl-cardiolipin synthase (rxn10338_c)
   2 Dianteisoheptadecanoylphosphatidylglycerol <=> Anteisoheptadecanoylcardiolipin (B. subtilis) + Glycerol  (cytosol)
   Genes: MXAN_6430
   MetaNetX MNXR136334

18. myristoyl-cardiolipin synthase (rxn10335_c)
   2 Phosphatidylglycerol ditetradecanoyl <=> Myristoylcardiolipin (B. subtilis) + Glycerol  (cytosol)
   Genes: MXAN_6430
   MetaNetX MNXR136331

19. isohexadecanoyl-cardiolipin synthase (rxn10342_c)
   2 Diisohexadecanoylphosphatidylglycerol <=> Isohexadecanoylcardiolipin (B. subtilis) + Glycerol  (cytosol)
   Genes: MXAN_6430
   MetaNetX MNXR136338

20. isopentadecanoyl-cardiolipin synthase (rxn10340_c)
   2 Diisopentadecanoylphosphatidylglycerol <=> Isopentadecanoylcardiolipin (B. subtilis) + Glycerol  (cytosol)
   Genes: MXAN_6430
   MetaNetX MNXR136336

21. palmitoyl-cardiolipin synthase (rxn10334_c)
   2 Phosphatidylglycerol dihexadecanoyl <=> Palmitoylcardiolipin (B. subtilis) + Glycerol  (cytosol)
   Genes: MXAN_6430
   MetaNetX MNXR136330

22. isotetradecanoyl-cardiolipin synthase (rxn10339_c)
   2 Diisotetradecanoylphosphatidylglycerol <=> Isotetradecanoylcardiolipin (B. subtilis) + Glycerol  (cytosol)
   Genes: MXAN_6430
   MetaNetX MNXR136335

23. anteisopentadecanoyl-cardiolipin synthase (rxn10341_c)
   2 Dianteisopentadecanoylphosphatidylglycerol <=> Anteisopentadecanoylcardiolipin (B. subtilis) + Glycerol  (cytosol)
   Genes: MXAN_6430
   MetaNetX MNXR136337

24. 6-methyl-trans-oct-2-enoyl-ACP:NAD+ oxidoreductase (A-specific) (rxn05434_c), EC 1.3.1.0
   6-methyl-trans-oct-2-enoyl-ACP + H+ + NADH => 6-methyl-octanoyl-ACP + NAD  (cytosol)
   Genes: MXAN_6034
   MetaNetX MNXR134931

25. aminopeptidase (rxn12641_c), EC 3.4.13.18
   L-alanylglycine + H2O <=> L-Alanine + Glycine  (cytosol)
   Genes: (MXAN_6714 and MXAN_7084) or MXAN_4963 or MXAN_6822 or MXAN_1160 or MXAN_1160
   Rhea 36468; MetaNetX MNXR123346

26. methionyl aminopeptidase [c] (rxn12644_c)
   ala-L-Thr-L + H2O <=> L-Alanine + L-Threonine  (cytosol)
   Genes: (MXAN_6714 and MXAN_7084) or MXAN_4963 or MXAN_6822 or MXAN_1160 or MXAN_1160
   MetaNetX MNXR137144

27. aminopeptidase (rxn12639_c), EC 3.4.13.18
   Ala-Gln + H2O <=> L-Alanine + L-Glutamine  (cytosol)
   Genes: MXAN_4963 or MXAN_6822
   Rhea 37276; MetaNetX MNXR123345

28. Protein synthesis (OF_PROTEIN)
   0.759012 L-Alanine + 0.437557 L-Arginine + 0.356206 L-Asparagine + 0.356206 L-Aspartate + 35.595 ATP + 0.135058 L-Cysteine + 0.388589 L-Glutamine + 0.388589 L-Glutamate + 0.904338 Glycine + 27.685 H2O + 0.140587 L-Histidine + 0.428869 L-Isoleucine + 0.665814 L-Leucine + 0.506271 L-Lysine + 0.226677 L-Methionine + 0.274066 L-Phenylalanine + 0.326983 L-Proline + 0.318295 L-Serine + 0.374372 L-Threonine + 0.0837204 L-Tryptophan + 0.21404 L-Tyrosine + 0.624744 L-Valine => Biomass + Protein + 35.595 ADP + 36.794 H+ + 35.595 Phosphate  (cytosol)
   Genes: MXAN_3591 and MXAN_4742 and MXAN_3299 and MXAN_4460 and MXAN_3308 and MXAN_1470 and MXAN_6655 and MXAN_3295 and MXAN_2695 and MXAN_3304 and MXAN_1994 and MXAN_3303 and MXAN_3313 and MXAN_3300 and MXAN_5080 and MXAN_4773 and MXAN_2072 and MXAN_0358 and MXAN_3296 and MXAN_1462 and MXAN_3302 and MXAN_6523 and MXAN_6528 and MXAN_3101 and MXAN_3549 and MXAN_3314 and MXAN_3310 and MXAN_3100 and MXAN_2675 and MXAN_5201 and MXAN_3842 and MXAN_4684 and MXAN_1463 and MXAN_6805 and MXAN_5344 and MXAN_1464 and MXAN_3317 and MXAN_1469 and MXAN_3322 and MXAN_3370 and MXAN_2298 and MXAN_3725 and MXAN_3323 and MXAN_3075 and MXAN_3306 and MXAN_3327 and MXAN_3316 and MXAN_5802 and MXAN_6220 and MXAN_2976 and MXAN_3595 and MXAN_3069 and MXAN_4051 and MXAN_1399 and MXAN_5076 and MXAN_3325 and MXAN_3315 and MXAN_3289 and MXAN_3592 and MXAN_3311 and MXAN_3305 and MXAN_3324 and MXAN_5078 and MXAN_3593 and MXAN_3074 and MXAN_2630 and MXAN_3318 and MXAN_4731 and MXAN_3309 and MXAN_4745 and MXAN_6526 and MXAN_5079 and MXAN_3545 and MXAN_2352 and MXAN_5139 and MXAN_7512 and MXAN_1993 and MXAN_4360 and MXAN_3076 and MXAN_1941 and MXAN_3307 and MXAN_3312 and MXAN_3073 and MXAN_3594 and MXAN_3301 and MXAN_2804
   MetaNetX MNXR134852

29. methionyl aminopeptidase [c] (rxn12640_c)
   ala-L-glu-L + H2O <=> L-Alanine + L-Glutamate  (cytosol)
   Genes: (MXAN_6714 and MXAN_7084) or MXAN_4963 or MXAN_6822 or MXAN_1160 or MXAN_1160
   MetaNetX MNXR137143

30. aminopeptidase (rxn12633_c), EC 3.4.13.18
   ala-L-asp-L + H2O <=> L-Alanine + L-Aspartate  (cytosol)
   Genes: (MXAN_6714 and MXAN_7084) or MXAN_4963 or MXAN_6822 or MXAN_1160 or MXAN_1160
   Rhea 37268; MetaNetX MNXR123344

31. aminopeptidase (rxn12642_c), EC 3.4.13.18
   Ala-His + H2O <=> L-Alanine + L-Histidine  (cytosol)
   Genes: (MXAN_6714 and MXAN_7084) or MXAN_4963 or MXAN_6822 or MXAN_1160 or MXAN_1160
   Rhea 37284; MetaNetX MNXR142490, MNXR123347

32. methionyl aminopeptidase [c] (rxn12636_c)
   H2O + H+ + met-L-ala-L <=> L-Alanine + L-Methionine  (cytosol)
   Genes: (MXAN_6714 and MXAN_7084) or MXAN_4963 or MXAN_6822 or MXAN_1160 or MXAN_1160
   MetaNetX MNXR137141

33. aminopeptidase (rxn12635_c), EC 3.4.13.18
   Gly-Met + H2O <=> Glycine + L-Methionine  (cytosol)
   Genes: (MXAN_6714 and MXAN_7084) or MXAN_4963 or MXAN_6822 or MXAN_1160 or MXAN_1160
   Rhea 37324; MetaNetX MNXR123343

34. Gly-Try aminopeptidase (rxn12847_c), EC 3.4.11.2
   Gly-Tyr + H2O <=> Glycine + L-Tyrosine  (cytosol)
   Genes: (MXAN_6714 and MXAN_7084) or MXAN_4963 or MXAN_6822 or MXAN_1160 or MXAN_1160
   MetaNetX MNXR129847

35. aminopeptidase (rxn12646_c), EC 3.4.13.18
   Gly-Gln + H2O <=> L-Glutamine + Glycine  (cytosol)
   Genes: (MXAN_6714 and MXAN_7084) or MXAN_4963 or MXAN_6822 or MXAN_1160 or MXAN_1160
   Rhea 37316; MetaNetX MNXR123351

36. aldehyde dehydrogenase (aminoacetaldehyde, NAD) (rxn05735_c)
   Aminoacetaldehyde + H2O + NAD <=> Glycine + 2 H+ + NADH  (cytosol)
   Genes: MXAN_0625 and MXAN_6986 and MXAN_2841 and MXAN_7391 and MXAN_5040 and MXAN_0626 and MXAN_2844
   Rhea 16186; MetaNetX MNXR95752

37. Gly-Leu aminopeptidase (rxn12845_c), EC 3.4.11.2
   Gly-Leu + H2O <=> Glycine + L-Leucine  (cytosol)
   Genes: (MXAN_6714 and MXAN_7084) or MXAN_4963 or MXAN_6822 or MXAN_1160 or MXAN_1160
   MetaNetX MNXR100349

38. methionyl aminopeptidase [c] (rxn12645_c)
   gly-asn-L + H2O <=> L-Asparagine + Glycine  (cytosol)
   Genes: (MXAN_6714 and MXAN_7084) or MXAN_4963 or MXAN_6822 or MXAN_1160 or MXAN_1160
   MetaNetX MNXR137145

39. gamma-glutamyltranspeptidase family protein [c] (rxn02792_c), EC 2.3.2.2
   L-3-Cyanoalanine + L-Glutamate + H+ => CO2 + gamma-Glutamyl-3-aminopropiononitrile + H2O  (cytosol)
   Genes: MXAN_1383
   MetaNetX MNXR105362

40. ATP:L-glutamate 1-phosphotransferase (rxn00181_c), EC 2.7.2.13
   ATP + L-Glutamate + H+ => ADP + L-Glutamyl 1-phosphate  (cytosol)
   Rhea 17220; KEGG R00241; MetaNetX MNXR106438

41. (S)-4-Amino-5-oxopentanoate:NADP+ 5-oxidoreductase (rxn02990_c), EC 1.2.1.41
   L-Glutamate1-semialdehyde + NADP + Phosphate <=> L-Glutamyl 1-phosphate + NADPH  (cytosol)
   MetaNetX MNXR134428

42. 12-methyl-trans-tetra-dec-2-enoyl-ACP:NAD+ oxidoreductase (A-specific) (rxn05437_c), EC 1.3.1.0
   12-methyl-trans-tetra-dec-2-enoyl-ACP + H+ + NADH => 12-methyl-tetra-decanoyl-ACP + NAD  (cytosol)
   Genes: MXAN_6034
   MetaNetX MNXR134934

43. 13-methyl-3-oxo-tetra-decanoyl-ACP:NADP+ oxidoreductase (rxn05401_c), EC 1.1.1.0
   13-methyl-3-oxo-tetra-decanoyl-ACP + H+ + NADPH <=> 13-methyl-3-hydroxy-tetra-decanoyl-ACP + NADP  (cytosol)
   Genes: MXAN_4770
   MetaNetX MNXR134898

44. 8-methyl-3-oxo-nonanoyl-ACP:NADP+ oxidoreductase (rxn05418_c), EC 1.1.1.0
   8-methyl-3-oxo-nonanoyl-ACP + H+ + NADPH <=> 8-methyl-3-hydroxy-nonanoyl-ACP + NADP  (cytosol)
   Genes: MXAN_4770
   MetaNetX MNXR134915

45. NAD kinase (dTTP) (rxn10060_c), EC 2.7.1.23
   TTP + NAD <=> dTDP + H+ + NADP  (cytosol)
   Genes: MXAN_5363 and MXAN_6541
   MetaNetX MNXR142368

46. palmitoyl-lipoteichoic acid synthesis (n=24), linked, N-acetylglucosamine substituted (rxn10307_c), EC 2.7.8.-
   Palmitoyllipoteichoic acid (n=24), linked, unsubstituted + 24 UDP-N-acetylglucosamine <=> Palmitoyllipoteichoic acid (n=24), linked, N-acetyl-D-glucosamine + 24 H+ + 24 UDP  (cytosol)
   Genes: MXAN_2319 or MXAN_1043
   MetaNetX MNXR136303

47. (S)-2-methylbutanoyl-CoA:oxygen 2,3-oxidoreductase (rxn02268_c), EC 1.3.99.2
   2 2-Methylbutyryl-CoA + O2 => 2 Tiglyl-CoA + 2 H2O  (cytosol)
   Genes: MXAN_3795 and MXAN_5921 and MXAN_3797
   MetaNetX MNXR95309

48. FACOAL150(anteiso) (rxn05248_c), EC 6.2.1.3
   ATP + CoA + fa4 + H+ => AMP + fa4coa + PPi  (cytosol)
   Genes: MXAN_6374 and MXAN_3518 and MXAN_2536 and MXAN_1573 and MXAN_0225 and MXAN_7148 and MXAN_1528 and MXAN_0216 and MXAN_2959
   MetaNetX MNXR134816

49. anteisopentadecanoyl-glycerol-3-phosphate O-acyltransferase (rxn10209_c), EC 2.3.1.15
   fa4coa + Glycerol-3-phosphate => 1-anteisopentadecanoyl-sn-glycerol 3-phosphate + CoA  (cytosol)
   Genes: MXAN_3288
   MetaNetX MNXR136206

50. isopentadecanoyl-Diacylglycerol kinase (rxn10256_c), EC 2.7.1.107
   1,2-Diisopentadecanoyl-sn-glycerol + ATP <=> 1,2-diisopentadecanoyl-sn-glycerol 3-phosphate + ADP  (cytosol)
   Genes: MXAN_2813
   MetaNetX MNXR136252

51. isopentadecanoyl-phosphatidate cytidylyltransferase (rxn10223_c), EC 2.7.7.41
   1,2-diisopentadecanoyl-sn-glycerol 3-phosphate + CTP => CDP-1,2-diisopentadecanoylglycerol + PPi  (cytosol)
   Genes: MXAN_2556
   MetaNetX MNXR136219

52. isopentadecanoyl-CDPdiacylglycerol:sn-glycerol-3-phosphate 3-phosphatidyltransferase (rxn10262_c), EC 2.7.8.5
   CDP-1,2-diisopentadecanoylglycerol + Glycerol-3-phosphate <=> Diisopentadecanoylphosphatidylglycerophosphate + CMP  (cytosol)
   Genes: MXAN_4626
   MetaNetX MNXR136258

53. isopentadecanoyl-CDPdiacylglycerol-serine O-phosphatidyltransferase (rxn10229_c), EC 2.7.8.8
   CDP-1,2-diisopentadecanoylglycerol + L-Serine <=> Diisopentadecanoylphosphatidylserine + CMP + 2 H+  (cytosol)
   Genes: MXAN_1437 and MXAN_2907
   MetaNetX MNXR136225

54. isopentadecanoyl-phosphatidylserine decarboxylase (rxn10235_c), EC 4.1.1.65
   Diisopentadecanoylphosphatidylserine + 2 H+ => Diisopentadecanoylphosphatidylethanolamine + CO2  (cytosol)
   Genes: MXAN_3724
   MetaNetX MNXR136231

55. anteisopentadecanoyl-lipoteichoic acid synthesis (n=24), linked, N-acetylglucosamine substituted (rxn10314_c), EC 2.7.8.-
   Anteisopentadecanoyllipoteichoic acid (n=24), linked, unsubstituted + 24 UDP-N-acetylglucosamine <=> Anteisopentadecanoyllipoteichoic acid (n=24), linked, N-acetyl-D-glucosamine + 24 H+ + 24 UDP  (cytosol)
   Genes: MXAN_2319 or MXAN_1043
   MetaNetX MNXR136310

56. 8-methyl-trans-dec-2-enoyl-ACP:NAD+ oxidoreductase (A-specific) (rxn05435_c), EC 1.3.1.0
   8-methyl-trans-dec-2-enoyl-ACP + H+ + NADH => 8-methyl-decanoyl-ACP + NAD  (cytosol)
   Genes: MXAN_6034
   MetaNetX MNXR134932

57. 14-methyl-trans-pentadec-2-enoyl-ACP:NAD+ oxidoreductase (A-specific) (rxn05450_c), EC 1.3.1.0
   14-methyl-trans-pentadec-2-enoyl-ACP + H+ + NADH => 14-methyl-pentadecanoyl-ACP + NAD  (cytosol)
   Genes: MXAN_6034
   MetaNetX MNXR134947

58. 4-methyl-3-oxo-pentanoyl-ACP:NADP+ oxidoreductase (rxn05410_c), EC 1.1.1.0
   4-methyl-3-oxo-pentanoyl-ACP + H+ + NADPH <=> 4-methyl-3-hydroxy-pentanoyl-ACP + NADP  (cytosol)
   Genes: MXAN_4770
   MetaNetX MNXR134907

59. 13-methyl-trans-tetra-dec-2-enoyl-ACP:NAD+ oxidoreductase (A-specific) (rxn05443_c), EC 1.3.1.0
   13-methyl-trans-tetra-dec-2-enoyl-ACP + H+ + NADH => 13-methyl-tetra-decanoyl-ACP + NAD  (cytosol)
   Genes: MXAN_6034
   MetaNetX MNXR134940

60. 10-methyl-3-oxo-undecanoyl-ACP:NADP+ oxidoreductase (rxn05422_c), EC 1.1.1.0
   10-methyl-3-oxo-undecanoyl-ACP + H+ + NADPH <=> 10-methyl-3-hydroxy-undecanoyl-ACP + NADP  (cytosol)
   Genes: MXAN_4770
   MetaNetX MNXR134919

61. 5-methyl-3-oxo-hexanoyl-ACP:NADP+ oxidoreductase (rxn05385_c), EC 1.1.1.0
   5-methyl-3-oxo-hexanoyl-ACP + H+ + NADPH <=> 5-methyl-3-hydroxy-hexanoyl-ACP + NADP  (cytosol)
   Genes: MXAN_4770
   MetaNetX MNXR134882

62. 5-methyl-3-hydroxy-hexanoyl-ACP hydro-lyase (rxn05386_c), EC 4.2.1.0
   5-methyl-3-hydroxy-hexanoyl-ACP <=> 5-methyl-trans-hex-2-enoyl-ACP + H2O  (cytosol)
   Genes: MXAN_6393 and MXAN_4725 and MXAN_6397
   MetaNetX MNXR134883

63. 5-methyl-trans-hex-2-enoyl-ACP:NAD+ oxidoreductase (A-specific) (rxn05439_c), EC 1.3.1.0
   5-methyl-trans-hex-2-enoyl-ACP + H+ + NADH => 5-methyl-hexanoyl-ACP + NAD  (cytosol)
   Genes: MXAN_6034
   MetaNetX MNXR134936

64. Acetyl-CoA:carbon-dioxide ligase (ADP-forming) (rxn06673_c), EC 6.4.1.2
   Acetyl-CoA + Carboxybiotin-carboxyl-carrier protein => Holo-[carboxylase] + Malonyl-CoA  (cytosol)
   Genes: MXAN_1113 and MXAN_2704 and MXAN_4039
   Rhea 54731; KEGG R04386; MetaNetX MNXR95220

65. [b-ketoacyl synthetase (Iso-C16:0)] (rxn05280_c)
   17 H+ + Isobutyryl-CoA + 6 Malonyl-CoA + 12 NADPH <=> 6 CO2 + 7 CoA + fa6 + 8 H2O + 12 NADP  (cytosol)
   Genes: xx

66. 10-methyl-trans-undec-2-enoyl-ACP:NAD+ oxidoreductase (A-specific) (rxn05448_c), EC 1.3.1.0
   10-methyl-trans-undec-2-enoyl-ACP + H+ + NADH => 10-methyl-undecanoyl-ACP + NAD  (cytosol)
   Genes: MXAN_6034
   MetaNetX MNXR134945

67. 6-methyl-trans-hept-2-enoyl-ACP:NAD+ oxidoreductase (A-specific) (rxn05446_c), EC 1.3.1.0
   6-methyl-trans-hept-2-enoyl-ACP + H+ + NADH => 6-methyl-heptanoyl-ACP + NAD  (cytosol)
   Genes: MXAN_6034
   MetaNetX MNXR134943

68. Gly-Cys aminopeptidase (rxn12844_c), EC 3.4.11.2
   Gly-Cys + H2O => L-Cysteine + Glycine  (cytosol)
   Genes: (MXAN_6714 and MXAN_7084) or MXAN_4963 or MXAN_6822 or MXAN_1160 or MXAN_1160
   MetaNetX MNXR137157

69. 7-methyl-3-oxo-octanoyl-ACP:NADP+ oxidoreductase (rxn05389_c), EC 1.1.1.0
   7-methyl-3-oxo-octanoyl-ACP + H+ + NADPH <=> 7-methyl-3-hydroxy-octanoyl-ACP + NADP  (cytosol)
   Genes: MXAN_4770
   MetaNetX MNXR134886

70. 7-methyl-3-hydroxy-octanoyl-ACP hydro-lyase (rxn05390_c), EC 4.2.1.0
   7-methyl-3-hydroxy-octanoyl-ACP <=> 7-methyl-trans-oct-2-enoyl-ACP + H2O  (cytosol)
   Genes: MXAN_6393 and MXAN_4725 and MXAN_6397
   MetaNetX MNXR134887

71. myristoyl-lipoteichoic acid synthesis (n=24), linked, glucose substituted (rxn10299_c), EC 2.4.1.52
   Myristoyllipoteichoic acid (n=24), linked, unsubstituted + 24 UDP-glucose <=> Myristoyllipoteichoic acid (n=24), linked, glucose substituted + 24 H+ + 24 UDP  (cytosol)
   Genes: MXAN_1030
   MetaNetX MNXR136295

72. FACOAL170(anteiso) (rxn05251_c), EC 6.2.1.3
   ATP + CoA + fa12 + H+ => AMP + fa12coa + PPi  (cytosol)
   Genes: MXAN_6374 and MXAN_3518 and MXAN_2536 and MXAN_1573 and MXAN_0225 and MXAN_7148 and MXAN_1528 and MXAN_0216 and MXAN_2959
   MetaNetX MNXR134819

73. anteisoheptadecanoyl-glycerol-3-phosphate O-acyltransferase (rxn10206_c), EC 2.3.1.15
   fa12coa + Glycerol-3-phosphate => 1-anteisoheptadecanoyl-sn-glycerol 3-phosphate + CoA  (cytosol)
   Genes: MXAN_3288
   MetaNetX MNXR136203

74. 14-methyl-3-oxo-pentadecanoyl-ACP:NADP+ oxidoreductase (rxn05430_c), EC 1.1.1.0
   14-methyl-3-oxo-pentadecanoyl-ACP + H+ + NADPH <=> 14-methyl-3-hydroxy-pentadecanoyl-ACP + NADP  (cytosol)
   Genes: MXAN_4770
   MetaNetX MNXR134927

75. dTDP-6-deoxy-L-mannose:NADP+ 4-oxidoreductase (rxn03269_c), EC 1.1.1.133
   GDP-L-rhamnose + NADP <=> GDP-4-oxo-L-rhamnose + H+ + NADPH  (cytosol)
   Genes: MXAN_4612
   MetaNetX MNXR134473

76. 6-methyl-3-oxo-octanoyl-ACP:NADP+ oxidoreductase (rxn05364_c), EC 1.1.1.0
   6-methyl-3-oxo-octanoyl-ACP + H+ + NADPH <=> 6-methyl-3-hydroxy-octanoyl-ACP + NADP  (cytosol)
   Genes: MXAN_4770
   MetaNetX MNXR134861

77. 12-methyl-3-oxo-tetra-decanoyl-ACP:NADP+ oxidoreductase (rxn05376_c), EC 1.1.1.0
   12-methyl-3-oxo-tetra-decanoyl-ACP + H+ + NADPH <=> 12-methyl-3-hydroxy-tetra-decanoyl-ACP + NADP  (cytosol)
   Genes: MXAN_4770
   MetaNetX MNXR134873

78. isohexadecanoyl-Diacylglycerol kinase (rxn10258_c), EC 2.7.1.107
   1,2-Diisohexadecanoyl-sn-glycerol + ATP => 1,2-diisohexadecanoyl-sn-glycerol 3-phosphate + ADP  (cytosol)
   Genes: MXAN_2813
   MetaNetX MNXR136254

79. isohexadecanoyl-phosphatidate cytidylyltransferase (rxn10225_c), EC 2.7.7.41
   1,2-diisohexadecanoyl-sn-glycerol 3-phosphate + CTP => CDP-1,2-diisohexadecanoylglycerol + PPi  (cytosol)
   Genes: MXAN_2556
   MetaNetX MNXR136221